De Novo Triacylglycerol Biosynthesis TG(8:0/15:0/i-13:0) (SMP0102811, PW103851)

Organism: Mus musculus
Category: Metabolic

Description
A triglyceride (TG, triacylglycerol, TAG, or triacylglyceride) is an ester derived from glycerol and three fatty acids. Triglycerides are the main constituents of body fat in humans and other animals, as well as vegetable fat. They are also present in the blood to enable the bidirectional transference of adipose fat and blood glucose from the liver, and are a major component of human skin oils (Wikipedia). De novo biosynthesis of triglycerides is also known as the phosphatidic acid pathway, and it is mainly associated with the liver and adipose tissue. All membrane-localized enzymes are coloured dark green in the image. First, dihydroxyacetone phosphate (or glycerone phosphate) from glycolysis is used by the cytosolic enzyme glycerol-3-phosphate dehydrogenase [NAD(+)] to synthesize sn-glycerol 3-phosphate. Second, the mitochondrial outer membrane enzyme glycerol-3-phosphate acyltransferase esterifies an acyl-group to the sn-1 position of sn-glycerol 3-phosphate to form 1-acyl-sn-glycerol 3-phosphate (lysophosphatidic acid or LPA). The next three steps are localized to the endoplasmic reticulum membrane. The enzyme 1-acyl-sn-glycerol-3-phosphate acyltransferase converts LPA into phosphatidic acid (1,2-diacyl-sn-glycerol 3-phosphate) by esterifying an acyl-group to the sn-2 position of the glycerol backbone. Next, magnesium-dependent phosphatidate phosphatase catalyzes the conversion of phosphatidic acid into diacylglycerol. Last, the enzyme diacylglycerol O-acyltransferase synthesizes triacylglycerol from diacylglycerol and a fatty acyl-CoA.

Reactions and transport
1. NADH + Dihydroxyacetone phosphate + Hydrogen Ion => NAD + Glycerol 3-phosphate; catalyst: Glycerol-3-phosphate dehydrogenase [NAD(+)], cytoplasmic (Gpd1)
2. Octanoyl-CoA + Glycerol 3-phosphate => Coenzyme A + LPA(8:0/0:0); catalyst: Glycerol-3-phosphate acyltransferase 1, mitochondrial (Gpam)
3. Transport: LPA(8:0/0:0) [Mitochondrial Outer Membrane] => LPA(8:0/0:0) [Endoplasmic Reticulum Membrane]
4. LPA(8:0/0:0) + Pentadecanoyl-CoA => Coenzyme A + PA(8:0/15:0); catalyst: 1-acyl-sn-glycerol-3-phosphate acyltransferase beta (Agpat2)
5. Water + PA(8:0/15:0) => DG(8:0/15:0/0:0) + Phosphate; catalyst: Phosphatidate phosphatase LPIN1 (Lpin1)
6. Isotridecanoyl-CoA + DG(8:0/15:0/0:0) => Coenzyme A + TG(8:0/15:0/i-13:0); catalyst: Diacylglycerol O-acyltransferase 1 (Dgat1)

Linked pathways
Glycolysis via Dihydroxyacetone phosphate

Proteins
Diacylglycerol O-acyltransferase 1 (Dgat1, Q9Z2A7); Glycerol-3-phosphate acyltransferase 1, mitochondrial (Gpam, Q61586); Phosphatidate phosphatase LPIN1 (Lpin1, Q91ZP3); 1-acyl-sn-glycerol-3-phosphate acyltransferase beta (Agpat2, Q8K3K7); Glycerol-3-phosphate dehydrogenase [NAD(+)], cytoplasmic (Gpd1, P13707)

Metabolites
Coenzyme A; DG(8:0/15:0/0:0); Dihydroxyacetone phosphate; Glycerol 3-phosphate; Hydrogen Ion; Isotridecanoyl-CoA; LPA(8:0/0:0); NAD; NADH; Octanoyl-CoA; PA(8:0/15:0); Pentadecanoyl-CoA; Phosphate; TG(8:0/15:0/i-13:0); Water